AGORA2 Eubacterium siraeum DSM 15702: NAD metabolism
Organism: Eubacterium siraeum DSM 15702
14 reactions and 12 genes.

1. L-aspartate oxidase, EC 1.4.3.16
   L-aspartate + H2O + O2 → Hydrogen peroxide + Ammonium + Oxaloacetate  (cytosol)
   Genes: 428128.7.peg.216

2. L-aspartate oxidase, EC 1.4.3.16
   L-aspartate + O2 → Hydrogen peroxide + H+ + Iminoaspartate  (cytosol)
   Genes: 428128.7.216.peg

3. quinolinate synthase, EC 4.1.99.-
   Dihydroxyacetone phosphate + Iminoaspartate → 2 H2O + phosphate + quinolinate(2-)  (cytosol)
   Genes: 428128.7.1140.peg

4. Nicotinate-Nucleotide Diphosphorylase (Carboxylating), EC 2.4.2.19
   2 H+ + 5-Phospho-alpha-D-ribose 1-diphosphate + quinolinate(2-) → CO2 + Nicotinate D-ribonucleotide + Diphosphate  (cytosol)
   Genes: 428128.7.215.peg

5. Nicotinate-Nucleotide Adenylyltransferase, EC 2.7.7.1, 2.7.7.18
   ATP + H+ + Nicotinate D-ribonucleotide → Deamino-NAD+ + Diphosphate  (cytosol)
   Genes: 428128.7.2130.peg

6. NAD synthase (nh3), EC 6.3.1.5, 6.3.5.1
   ATP + Deamino-NAD+ + Ammonium → AMP + H+ + NAD+ + Diphosphate  (cytosol)
   Genes: 428128.7.2308.peg

7. NAD Synthase (Glutamine-Hydrolysing), EC 6.3.5.1
   ATP + Deamino-NAD+ + L-glutamine + H2O → AMP + L-glutamate + H+ + NAD+ + Diphosphate  (cytosol)
   Genes: 428128.7.peg.2308

8. L-aspartate oxidase, EC 1.4.3.16
   L-aspartate + FMN → Reduced FMN + H+ + Iminoaspartate  (cytosol)
   Genes: 428128.7.peg.216

9. NAD Kinase, EC 2.7.1.23
   ATP + NAD+ → ADP + H+ + NADP+  (cytosol)
   Genes: 428128.7.peg.375

10. NAD kinase (dTTP), EC 2.7.1.23
   dTTP + NAD+ → dTDP + H+ + NADP+  (cytosol)
   Genes: 428128.7.peg.375

11. Purine-Nucleoside Phosphorylase, EC 2.4.2.-, 2.4.2.1
   phosphate + N-Ribosylnicotinamide ⇌ H+ + Nicotinamide + alpha-D-Ribose 1-phosphate  (cytosol)
   Genes: 428128.7.peg.1571 or 428128.7.peg.1907

12. nicotinamidase, EC 3.5.1.19
   H2O + Nicotinamide → Nicotinate + Ammonium  (cytosol)
   Genes: 428128.7.peg.1722

13. NAPRTase, EC 2.4.2.11
   H+ + Nicotinate + 5-Phospho-alpha-D-ribose 1-diphosphate → Nicotinate D-ribonucleotide + Diphosphate  (cytosol)
   Genes: 428128.7.peg.1721

14. nucleotide phosphatase, EC 2.4.2.1
   H+ + Nicotinate + alpha-D-Ribose 1-phosphate ⇌ Nicotinate D-ribonucleoside + phosphate  (cytosol)
   Genes: 428128.7.peg.1571 or 428128.7.peg.1907

Genes: 428128.7.peg.216, 428128.7.216.peg, 428128.7.peg.375, 428128.7.2308.peg, 428128.7.peg.2308, 428128.7.peg.1721, 428128.7.peg.1722, 428128.7.2130.peg, 428128.7.215.peg, 428128.7.peg.1571, 428128.7.peg.1907, 428128.7.1140.peg